A KEGG organism pathway
Organism: Pasteurella multocida subsp. multocida 3480 (Prokaryotes > Bacteria > other Gammaproteobacteria > Pasteurella)
Genes are placed on KEGG's reference pathway by orthology. The organism may not use every step.

## Reactions
L-Aspartate => L-Asparagine. ATP + L-Aspartate + Ammonia <=> AMP + Diphosphate + L-Asparagine (R00483, EC 6.3.1.1). Catalysed by aspartate--ammonia ligase: NT08PM_1908.
Glycine <=> L-Serine. 5,10-Methylenetetrahydrofolate + Glycine + H2O <=> Tetrahydrofolate + L-Serine (R00945, EC 2.1.2.1). Catalysed by glycine hydroxymethyltransferase: NT08PM_1102.

The pathway described above: Cyanoamino acid metabolism - Pasteurella multocida subsp. multocida 3480
KEGG pathway pul00460
Class: Metabolism > Metabolism of other amino acids
